SRR9205843.asm1 (Gibbons-Lab/2021_microbiome_course_data): Metabolite Repair
Organism: an organism or community that the file does not name
8 reactions and 2 genes.
The model file names no subsystems; reactions are grouped by the subsystem or pathway that their identifiers have in BiGG, VMH, KEGG or MetaCyc, so a group may be only a fragment of its pathway.

1. NADH hydratase (NADHHR)
   H2O + NADH → (R)-NADHX  (cytosol)
   Genes: k141_58_91 (can also be spontaneous)

2. NADHX epimerase (NADHXE)
   Adenosine 5'-(3-{5-[(2S)-5-carbamoyl-2-hydroxy-3,4-dihydropyridin-1-yl]-5-deoxy-?-D-ribofuranosyl} dihydrogen diphosphate) ⇌ (R)-NADHX  (cytosol)
   Genes: k141_174_62

3. NADH hydratase (NADHHS)
   H2O + NADH → Adenosine 5'-(3-{5-[(2S)-5-carbamoyl-2-hydroxy-3,4-dihydropyridin-1-yl]-5-deoxy-?-D-ribofuranosyl} dihydrogen diphosphate)  (cytosol)
   Genes: k141_58_91 (can also be spontaneous)

4. NADHX dehydratase (NADHXD)
   ADP + Adenosine 5'-(3-{5-[(2S)-5-carbamoyl-2-hydroxy-3,4-dihydropyridin-1-yl]-5-deoxy-?-D-ribofuranosyl} dihydrogen diphosphate) → AMP + H+ + NADH + Phosphate  (cytosol)
   Genes: k141_174_62

5. NADPH hydratase (NADPHHR)
   H2O + NADPH → (R)-NADPHX  (cytosol)
   Genes: k141_58_91 (can also be spontaneous)

6. NADPHX epimerase (NADPHXE)
   (R)-NADPHX ⇌ (S)-NADPHX  (cytosol)
   Genes: k141_174_62

7. NADPHX dehydratase (NADPHXD)
   ADP + (S)-NADPHX → AMP + H+ + NADPH + Phosphate  (cytosol)
   Genes: k141_174_62

8. NADPH hydratase (NADPHHS)
   H2O + NADPH → (S)-NADPHX  (cytosol)
   Genes: k141_58_91 (can also be spontaneous)

Genes: k141_58_91, k141_174_62